Biosynthesis of antibiotics in Saccharomyces cerevisiae S288C (part 3 of 3)
Subsystem of ecModel_batch (SysBioChalmers/workshops), a genome-scale metabolic model of Saccharomyces cerevisiae S288C. It holds 538 reactions and 219 genes.

379. aldehyde dehydrogenase (acetylaldehyde, NADP) (arm)
   acetaldehyde + H2O + NADP(+) -> pmet_r_0175  (mitochondrion)
   Genes: ALD5 [YER073W] or ALD4 [YOR374W]

380. aldehyde dehydrogenase (acetylaldehyde, NADP) (No1)
   pmet_r_0175 [mitochondrion] + 7.7375e-06 prot_P40047 [cytoplasm] -> acetate [mitochondrion] + 2 H+ [mitochondrion] + NADPH [mitochondrion]
   Genes: ALD5 [YER073W]

381. acetyl-CoA synthetase (No1)
   acetate [mitochondrion] + ATP [mitochondrion] + CoA [mitochondrion] + 4.4516e-06 prot_Q01574 [cytoplasm] -> acetyl-CoA [mitochondrion] + AMP [mitochondrion] + diphosphate [mitochondrion]
   Genes: ACS1 [YAL054C]

382. acetyl-CoA C-acetyltransferase (No1)
   2 acetyl-CoA [mitochondrion] + 3.0864e-07 prot_P41338 [cytoplasm] -> acetoacetyl-CoA [mitochondrion] + CoA [mitochondrion]
   Genes: ERG10 [YPL028W]

383. hydroxymethylglutaryl CoA synthase (No1)
   acetoacetyl-CoA [mitochondrion] + acetyl-CoA [mitochondrion] + H2O [mitochondrion] + 0.00066934 prot_P54839 [cytoplasm] -> 3-hydroxy-3-methylglutaryl-CoA [mitochondrion] + CoA [mitochondrion] + H+ [mitochondrion]
   Genes: ERG13 [YML126C]

384. acetyl-CoA C-acetyltransferase (reversible) (No1)
   acetoacetyl-CoA [mitochondrion] + CoA [mitochondrion] + 5.5556e-11 prot_P41338 [cytoplasm] -> 2 acetyl-CoA [mitochondrion]
   Genes: ERG10 [YPL028W]

385. aldehyde dehydrogenase (acetylaldehyde, NADP) (No2)
   7.7375e-06 prot_P46367 [cytoplasm] + pmet_r_0175 [mitochondrion] -> acetate [mitochondrion] + 2 H+ [mitochondrion] + NADPH [mitochondrion]
   Genes: ALD4 [YOR374W]

386. aldehyde dehydrogenase (indole-3-acetaldehyde, NADP) (arm)
   H2O + indol-3-ylacetaldehyde + NADP(+) -> pmet_r_0178  (mitochondrion)
   Genes: ALD5 [YER073W] or ALD4 [YOR374W]

387. aldehyde dehydrogenase (indole-3-acetaldehyde, NADP) (No1)
   3.9085e-06 prot_P40047 [cytoplasm] + pmet_r_0178 [mitochondrion] -> 2 H+ [mitochondrion] + indole-3-acetate [mitochondrion] + NADPH [mitochondrion]
   Genes: ALD5 [YER073W]

388. aldehyde dehydrogenase (indole-3-acetaldehyde, NADP) (No2)
   3.9085e-06 prot_P46367 [cytoplasm] + pmet_r_0178 [mitochondrion] -> 2 H+ [mitochondrion] + indole-3-acetate [mitochondrion] + NADPH [mitochondrion]
   Genes: ALD4 [YOR374W]

389. isocitrate dehydrogenase (No1)
   isocitrate [mitochondrion] + NADP(+) [mitochondrion] + 9.9206e-06 prot_P21954 [cytoplasm] -> 2-oxoglutarate [mitochondrion] + CO2 [mitochondrion] + NADPH [mitochondrion]
   Genes: IDP1 [YDL066W]

390. N-acteylglutamate synthase (reversible) (arm)
   CoA + H+ + N-acetyl-L-glutamate -> pmet_r_0761_REV  (mitochondrion)
   Genes: ARG2 [YJL071W] or ARG7 [YMR062C]

391. N-acteylglutamate synthase (reversible) (No1)
   0.00035613 prot_P40360 [cytoplasm] + pmet_r_0761_REV [mitochondrion] -> acetyl-CoA [mitochondrion] + L-glutamate [mitochondrion]
   Genes: ARG2 [YJL071W]

392. ornithine transacetylase (No1)
   L-glutamate [mitochondrion] + N(2)-acetyl-L-ornithine [mitochondrion] + 1.58329e-05 prot_Q04728 [cytoplasm] -> N-acetyl-L-glutamate [mitochondrion] + ornithine [mitochondrion]
   Genes: ARG7 [YMR062C]

393. N-acteylglutamate synthase (reversible) (No2)
   1.3291e-05 prot_Q04728 [cytoplasm] + pmet_r_0761_REV [mitochondrion] -> acetyl-CoA [mitochondrion] + L-glutamate [mitochondrion]
   Genes: ARG7 [YMR062C]

394. N-acteylglutamate synthase (No2)
   pmet_r_0761 [mitochondrion] + 0.0012626 prot_Q04728 [cytoplasm] -> CoA [mitochondrion] + H+ [mitochondrion] + N-acetyl-L-glutamate [mitochondrion]
   Genes: ARG7 [YMR062C]

395. cis-aconitate(3-) to isocitrate (reversible) (No1)
   isocitrate [mitochondrion] + 1.9384e-06 prot_P19414 [cytoplasm] -> cis-aconitate [mitochondrion] + H2O [mitochondrion]
   Genes: ACO1 [YLR304C]

396. citrate to cis-aconitate(3-) (reversible) (No1)
   cis-aconitate [mitochondrion] + H2O [mitochondrion] + 1.9384e-06 prot_P19414 [cytoplasm] -> citrate [mitochondrion]
   Genes: ACO1 [YLR304C]

397. citrate synthase (No2)
   1.9659e-06 prot_P43635 [cytoplasm] + pmet_r_0300 [mitochondrion] -> citrate [mitochondrion] + CoA [mitochondrion] + H+ [mitochondrion]
   Genes: CIT3 [YPR001W]

398. malate dehydrogenase (reversible) (No1)
   H+ [mitochondrion] + NADH [mitochondrion] + oxaloacetate [mitochondrion] + 1.4589e-06 prot_P17505 [cytoplasm] -> (S)-malate [mitochondrion] + NAD [mitochondrion]
   Genes: MDH1 [YKL085W]

399. fumarase (reversible) (No1)
   (S)-malate [mitochondrion] + 2.6838e-07 prot_P08417 [cytoplasm] -> fumarate [mitochondrion] + H2O [mitochondrion]
   Genes: FUM1 [YPL262W]

400. succinate dehydrogenase (ubiquinone-6) (reversible) (arm)
   fumarate + ubiquinol-6 -> pmet_r_1021_REV  (mitochondrion)
   Genes: (SDH4 [YDR178W] and SDH9 [YJL045W] and SDH3 [YKL141W] and SDH2 [YLL041C]) or (SDH4 [YDR178W] and SDH3 [YKL141W] and SDH1 [YKL148C] and SDH2 [YLL041C]) or (SHH4 [YLR164W] and SDH9 [YJL045W] and SDH3 [YKL141W] and SDH2 [YLL041C])

401. succinate dehydrogenase (ubiquinone-6) (reversible) (No1)
   3.4897e-06 prot_P21801 [cytoplasm] + 3.4897e-06 prot_P33421 [cytoplasm] + 3.4897e-06 prot_P37298 [cytoplasm] + 3.4897e-06 prot_P47052 [cytoplasm] + pmet_r_1021_REV [mitochondrion] -> succinate [mitochondrion] + ubiquinone-6 [mitochondrion]
   Genes: SDH4 [YDR178W] and SDH9 [YJL045W] and SDH3 [YKL141W] and SDH2 [YLL041C]

402. succinate dehydrogenase (ubiquinone-6) (reversible) (No2)
   3.4897e-06 prot_P21801 [cytoplasm] + 3.4897e-06 prot_P33421 [cytoplasm] + 3.4897e-06 prot_P37298 [cytoplasm] + 3.4897e-06 prot_Q00711 [cytoplasm] + pmet_r_1021_REV [mitochondrion] -> succinate [mitochondrion] + ubiquinone-6 [mitochondrion]
   Genes: SDH4 [YDR178W] and SDH3 [YKL141W] and SDH1 [YKL148C] and SDH2 [YLL041C]

403. succinate dehydrogenase (ubiquinone-6) (reversible) (No3)
   3.4897e-06 prot_P21801 [cytoplasm] + 3.4897e-06 prot_P33421 [cytoplasm] + 3.4897e-06 prot_P47052 [cytoplasm] + 3.4897e-06 prot_Q06236 [cytoplasm] + pmet_r_1021_REV [mitochondrion] -> succinate [mitochondrion] + ubiquinone-6 [mitochondrion]
   Genes: SHH4 [YLR164W] and SDH9 [YJL045W] and SDH3 [YKL141W] and SDH2 [YLL041C]

404. succinate dehydrogenase (ubiquinone-6) (No2)
   pmet_r_1021 [mitochondrion] + 1.6633e-06 prot_P21801 [cytoplasm] + 1.6633e-06 prot_P33421 [cytoplasm] + 1.6633e-06 prot_P37298 [cytoplasm] + 1.6633e-06 prot_Q00711 [cytoplasm] -> fumarate [mitochondrion] + ubiquinol-6 [mitochondrion]
   Genes: SDH4 [YDR178W] and SDH3 [YKL141W] and SDH1 [YKL148C] and SDH2 [YLL041C]

405. succinate dehydrogenase (ubiquinone-6) (No3)
   pmet_r_1021 [mitochondrion] + 1.6633e-06 prot_P21801 [cytoplasm] + 1.6633e-06 prot_P33421 [cytoplasm] + 1.6633e-06 prot_P47052 [cytoplasm] + 1.6633e-06 prot_Q06236 [cytoplasm] -> fumarate [mitochondrion] + ubiquinol-6 [mitochondrion]
   Genes: SHH4 [YLR164W] and SDH9 [YJL045W] and SDH3 [YKL141W] and SDH2 [YLL041C]

406. 3',5'-bisphosphate nucleotidase (No1)
   adenosine 3',5'-bismonophosphate + H2O + 2.5253e-05 prot_P32179 -> AMP + phosphate  (cytoplasm)
   Genes: MET22 [YOL064C]

407. acetolactate synthase (arm)
   H+ + 2 pyruvate -> pmet_r_0097  (mitochondrion)
   Genes: (ILV6 [YCL009C] and ILV2 [YMR108W]) or ILV2 [YMR108W]

408. acetolactate synthase (No1)
   3.4507e-05 prot_P07342 [cytoplasm] + 3.4507e-05 prot_P25605 [cytoplasm] + pmet_r_0097 [mitochondrion] -> 2-acetyllactic acid [mitochondrion] + CO2 [mitochondrion]
   Genes: ILV6 [YCL009C] and ILV2 [YMR108W]

409. acetohydroxy acid isomeroreductase (No1)
   2-acetyllactic acid [mitochondrion] + H+ [mitochondrion] + NADPH [mitochondrion] + 1.51791e-05 prot_P06168 [cytoplasm] -> (R)-2,3-dihydroxy-3-methylbutanoate [mitochondrion] + NADP(+) [mitochondrion]
   Genes: ILV5 [YLR355C]

410. dihydroxy-acid dehydratase (2,3-dihydroxy-3-methylbutanoate) (No1)
   (R)-2,3-dihydroxy-3-methylbutanoate [mitochondrion] + 1.1111e-05 prot_P39522 [cytoplasm] -> 3-methyl-2-oxobutanoate [mitochondrion] + H2O [mitochondrion]
   Genes: ILV3 [YJR016C]

411. acetolactate synthase (No2)
   3.4507e-05 prot_P07342 [cytoplasm] + pmet_r_0097 [mitochondrion] -> 2-acetyllactic acid [mitochondrion] + CO2 [mitochondrion]
   Genes: ILV2 [YMR108W]

412. acetyl-CoA C-acyltransferase (palmitoyl-CoA) (No1)
   3-oxooctadecanoyl-CoA [peroxisome] + CoA [peroxisome] + 1.8769e-05 prot_P27796 [cytoplasm] -> acetyl-CoA [peroxisome] + palmitoyl-CoA [peroxisome]
   Genes: POT1 [YIL160C]

413. citrate synthase, peroxisomal (No1)
   acetyl-CoA [peroxisome] + H2O [peroxisome] + oxaloacetate [peroxisome] + 2.4802e-05 prot_P08679 [cytoplasm] -> citrate [peroxisome] + CoA [peroxisome] + H+ [peroxisome]
   Genes: CIT2 [YCR005C]

414. acetyl-CoA C-acyltransferase (tetracosanoyl-CoA) (No1)
   3-oxohexacosanoyl-CoA [peroxisome] + CoA [peroxisome] + 1.8769e-05 prot_P27796 [cytoplasm] -> acetyl-CoA [peroxisome] + tetracosanoyl-CoA [peroxisome]
   Genes: POT1 [YIL160C]

415. acetyl-CoA C-acyltransferase (myristoyl-CoA) (No1)
   3-oxopalmitoyl-CoA [peroxisome] + CoA [peroxisome] + 1.8769e-05 prot_P27796 [cytoplasm] -> acetyl-CoA [peroxisome] + myristoyl-CoA [peroxisome]
   Genes: POT1 [YIL160C]

416. acetyl-CoA C-acyltransferase (lauroyl-CoA) (No1)
   3-oxotetradecanoyl-CoA [peroxisome] + CoA [peroxisome] + 1.8769e-05 prot_P27796 [cytoplasm] -> acetyl-CoA [peroxisome] + lauroyl-CoA [peroxisome]
   Genes: POT1 [YIL160C]

417. acetyl-CoA C-acyltransferase (octanoyl-CoA) (No1)
   3-oxodecanoyl-CoA [peroxisome] + CoA [peroxisome] + 1.8769e-05 prot_P27796 [cytoplasm] -> acetyl-CoA [peroxisome] + octanoyl-CoA [peroxisome]
   Genes: POT1 [YIL160C]

418. acetyl-CoA C-acyltransferase (decanoyl-CoA) (No1)
   3-oxolauroyl-CoA [peroxisome] + CoA [peroxisome] + 1.8769e-05 prot_P27796 [cytoplasm] -> acetyl-CoA [peroxisome] + decanoyl-CoA [peroxisome]
   Genes: POT1 [YIL160C]

419. acetyl-CoA synthetase nuclear (No1)
   acetate [nucleus] + ATP [nucleus] + CoA [nucleus] + 4.4516e-06 prot_P52910 [cytoplasm] -> acetyl-CoA [nucleus] + AMP [nucleus] + diphosphate [nucleus]
   Genes: ACS2 [YLR153C]

420. homocitrate synthase (No1)
   2-oxoglutarate [nucleus] + acetyl-CoA [nucleus] + H2O [nucleus] + 0.00045021 prot_P48570 [cytoplasm] -> CoA [nucleus] + H+ [nucleus] + homocitrate [nucleus]
   Genes: LYS20 [YDL182W]

421. adenosine monophosphate deaminase (No1)
   AMP + H+ + H2O + 5.8492e-07 prot_P15274 -> ammonium + IMP  (cytoplasm)
   Genes: AMD1 [YML035C]

422. adenylate kinase (arm)
   AMP + ATP -> pmet_r_0148  (cytoplasm)
   Genes: FAP7 [YDL166C] or ADK1 [YDR226W]

423. adenylate kinase (No1)
   pmet_r_0148 + 5.5556e-06 prot_Q12055 -> 2 ADP  (cytoplasm)
   Genes: FAP7 [YDL166C]

424. adenylate kinase (No2)
   pmet_r_0148 + 5.5556e-06 prot_P07170 -> 2 ADP  (cytoplasm)
   Genes: ADK1 [YDR226W]

425. adenylate kinase (No1)
   AMP [mitochondrion] + ATP [mitochondrion] + 2.3742e-06 prot_P26364 [cytoplasm] -> 2 ADP [mitochondrion]
   Genes: ADK2 [YER170W]

426. adenylate kinase (GTP) (No1)
   AMP [mitochondrion] + GTP [mitochondrion] + 2.3742e-06 prot_P26364 [cytoplasm] -> ADP [mitochondrion] + GDP [mitochondrion]
   Genes: ADK2 [YER170W]

427. mitochondrial alcohol dehydrogenase (arm)
   acetaldehyde + H+ + NADH -> pmet_r_0165  (mitochondrion)
   Genes: ADH4 [YGL256W] or ADH3 [YMR083W]

428. mitochondrial alcohol dehydrogenase (No1)
   pmet_r_0165 [mitochondrion] + 3.0864e-07 prot_P10127 [cytoplasm] -> ethanol [mitochondrion] + NAD [mitochondrion]
   Genes: ADH4 [YGL256W]

429. mitochondrial alcohol dehydrogenase (No2)
   pmet_r_0165 [mitochondrion] + 9.8155e-07 prot_P07246 [cytoplasm] -> ethanol [mitochondrion] + NAD [mitochondrion]
   Genes: ADH3 [YMR083W]

430. aldehyde dehydrogenase (2-methylbutanol, NAD) (arm)
   2-methylbutanal + H+ + NADH -> pmet_r_0167  (mitochondrion)
   Genes: ADH4 [YGL256W] or ADH3 [YMR083W]

431. aldehyde dehydrogenase (2-methylbutanol, NAD) (No1)
   3.0864e-07 prot_P10127 [cytoplasm] + pmet_r_0167 [mitochondrion] -> 2-methylbutanol [mitochondrion] + NAD [mitochondrion]
   Genes: ADH4 [YGL256W]

432. aldehyde dehydrogenase (2-methylbutanol, NAD) (No2)
   3.1281e-05 prot_P07246 [cytoplasm] + pmet_r_0167 [mitochondrion] -> 2-methylbutanol [mitochondrion] + NAD [mitochondrion]
   Genes: ADH3 [YMR083W]

433. aldehyde dehydrogenase (2-phenylethanol, NAD) (arm)
   H+ + NADH + phenylacetaldehyde -> pmet_r_0169  (cytoplasm)
   Genes: ADH5 [YBR145W] or SFA1 [YDL168W] or ADH1 [YOL086C]

434. aldehyde dehydrogenase (2-phenylethanol, NAD) (No1)
   3.1281e-05 prot_P38113 + pmet_r_0169 -> 2-phenylethanol + NAD  (cytoplasm)
   Genes: ADH5 [YBR145W]

435. aldehyde dehydrogenase (2-phenylethanol, NAD) (No2)
   8.0515e-06 prot_P32771 + pmet_r_0169 -> 2-phenylethanol + NAD  (cytoplasm)
   Genes: SFA1 [YDL168W]

436. aldehyde dehydrogenase (2-phenylethanol, NAD) (No3)
   3.0864e-07 prot_P00330 + pmet_r_0169 -> 2-phenylethanol + NAD  (cytoplasm)
   Genes: ADH1 [YOL086C]

437. aldehyde dehydrogenase (2-phenylethanol, NAD) (arm)
   H+ + NADH + phenylacetaldehyde -> pmet_r_0170  (mitochondrion)
   Genes: ADH4 [YGL256W] or ADH3 [YMR083W]

438. aldehyde dehydrogenase (2-phenylethanol, NAD) (No1)
   3.0864e-07 prot_P10127 [cytoplasm] + pmet_r_0170 [mitochondrion] -> 2-phenylethanol [mitochondrion] + NAD [mitochondrion]
   Genes: ADH4 [YGL256W]

439. aldehyde dehydrogenase (2-phenylethanol, NAD) (No2)
   3.1281e-05 prot_P07246 [cytoplasm] + pmet_r_0170 [mitochondrion] -> 2-phenylethanol [mitochondrion] + NAD [mitochondrion]
   Genes: ADH3 [YMR083W]

440. aldehyde dehydrogenase (2-phenylethanol, NADP) (arm)
   H+ + NADPH + phenylacetaldehyde -> pmet_r_0171  (cytoplasm)
   Genes: ADH7 [YCR105W] or ADH6 [YMR318C]

441. aldehyde dehydrogenase (2-phenylethanol, NADP) (No1)
   4.2735e-05 prot_P25377 + pmet_r_0171 -> 2-phenylethanol + NADP(+)  (cytoplasm)
   Genes: ADH7 [YCR105W]

442. aldehyde dehydrogenase (2-phenylethanol, NADP) (No2)
   3.0864e-07 prot_Q04894 + pmet_r_0171 -> 2-phenylethanol + NADP(+)  (cytoplasm)
   Genes: ADH6 [YMR318C]

443. aldehyde dehydrogenase (acetylaldehyde, NAD) (No1)
   acetaldehyde [mitochondrion] + H2O [mitochondrion] + NAD [mitochondrion] + 7.7375e-06 prot_P46367 [cytoplasm] -> acetate [mitochondrion] + 2 H+ [mitochondrion] + NADH [mitochondrion]
   Genes: ALD4 [YOR374W]

444. aldehyde dehydrogenase (indole-3-acetaldehyde, NAD) (No1)
   H2O [mitochondrion] + indol-3-ylacetaldehyde [mitochondrion] + NAD [mitochondrion] + 3.9085e-06 prot_P46367 [cytoplasm] -> 2 H+ [mitochondrion] + indole-3-acetate [mitochondrion] + NADH [mitochondrion]
   Genes: ALD4 [YOR374W]

445. aldehyde dehydrogenase (isoamyl alcohol, NAD) (arm)
   3-methylbutanal + H+ + NADH -> pmet_r_0180  (mitochondrion)
   Genes: ADH4 [YGL256W] or ADH3 [YMR083W]

446. aldehyde dehydrogenase (isoamyl alcohol, NAD) (No1)
   3.0864e-07 prot_P10127 [cytoplasm] + pmet_r_0180 [mitochondrion] -> isoamylol [mitochondrion] + NAD [mitochondrion]
   Genes: ADH4 [YGL256W]

447. aldehyde dehydrogenase (isoamyl alcohol, NAD) (No2)
   3.1281e-05 prot_P07246 [cytoplasm] + pmet_r_0180 [mitochondrion] -> isoamylol [mitochondrion] + NAD [mitochondrion]
   Genes: ADH3 [YMR083W]

448. aldehyde dehydrogenase (isobutyl alcohol, NAD) (arm)
   H+ + isobutyraldehyde + NADH -> pmet_r_0183  (mitochondrion)
   Genes: ADH4 [YGL256W] or ADH3 [YMR083W]

449. aldehyde dehydrogenase (isobutyl alcohol, NAD) (No1)
   3.0864e-07 prot_P10127 [cytoplasm] + pmet_r_0183 [mitochondrion] -> isobutanol [mitochondrion] + NAD [mitochondrion]
   Genes: ADH4 [YGL256W]

450. aldehyde dehydrogenase (isobutyl alcohol, NAD) (No2)
   3.1281e-05 prot_P07246 [cytoplasm] + pmet_r_0183 [mitochondrion] -> isobutanol [mitochondrion] + NAD [mitochondrion]
   Genes: ADH3 [YMR083W]

451. aldehyde dehydrogenase (tryptophol, NAD) (arm)
   H+ + indol-3-ylacetaldehyde + NADH -> pmet_r_0187  (mitochondrion)
   Genes: ADH4 [YGL256W] or ADH3 [YMR083W]

452. aldehyde dehydrogenase (tryptophol, NAD) (No1)
   3.0864e-07 prot_P10127 [cytoplasm] + pmet_r_0187 [mitochondrion] -> NAD [mitochondrion] + tryptophol [mitochondrion]
   Genes: ADH4 [YGL256W]

453. aldehyde dehydrogenase (tryptophol, NAD) (No2)
   3.1281e-05 prot_P07246 [cytoplasm] + pmet_r_0187 [mitochondrion] -> NAD [mitochondrion] + tryptophol [mitochondrion]
   Genes: ADH3 [YMR083W]

454. Aminobutyraldehyde dehydrogenase (No1)
   4-aminobutanal [mitochondrion] + H2O [mitochondrion] + NAD [mitochondrion] + 3.9085e-06 prot_P46367 [cytoplasm] -> gamma-aminobutyrate [mitochondrion] + 2 H+ [mitochondrion] + NADH [mitochondrion]
   Genes: ALD4 [YOR374W]

455. C-s24 sterol reductase (No1)
   ergosta-5,7,22,24(28)-tetraen-3beta-ol [endoplasmic reticulum] + H+ [endoplasmic reticulum] + NADPH [endoplasmic reticulum] + 0.00040219 prot_P25340 [cytoplasm] -> ergosterol [endoplasmic reticulum] + NADP(+) [endoplasmic reticulum]
   Genes: ERG4 [YGL012W]

456. catalase (No1)
   2 hydrogen peroxide + 3.268e-10 prot_P06115 -> 2 H2O + oxygen  (cytoplasm)
   Genes: CTT1 [YGR088W]

457. catalase (No1)
   2 hydrogen peroxide [peroxisome] + 3.268e-10 prot_P15202 [cytoplasm] -> 2 H2O [peroxisome] + oxygen [peroxisome]
   Genes: CTA1 [YDR256C]

458. cysteine synthase (No1)
   hydrogen sulfide + O-acetyl-L-serine + 1.1973e-06 prot_P06106 -> acetate + H+ + L-cysteine  (cytoplasm)
   Genes: MET17 [YLR303W]

459. formaldehyde dehydrogenase (No1)
   formaldehyde + glutathione + NAD + 0.00021701 prot_P32771 -> H+ + NADH + S-formylglutathione  (cytoplasm)
   Genes: SFA1 [YDL168W]

460. hexokinase (D-fructose:ATP) (arm)
   ATP + D-fructose -> pmet_r_0533  (cytoplasm)
   Genes: NGK1 [YLR446W] or HXK1 [YFR053C] or HXK2 [YGL253W]

461. hexokinase (D-fructose:ATP) (No1)
   pmet_r_0533 + 4.4587e-06 prot_Q06204 -> ADP + D-fructose 6-phosphate + H+  (cytoplasm)
   Genes: NGK1 [YLR446W]

462. hexokinase (D-fructose:ATP) (No2)
   pmet_r_0533 + 1.0138e-06 prot_P04806 -> ADP + D-fructose 6-phosphate + H+  (cytoplasm)
   Genes: HXK1 [YFR053C]

463. hexokinase (D-fructose:ATP) (No3)
   pmet_r_0533 + 2.1924e-06 prot_P04807 -> ADP + D-fructose 6-phosphate + H+  (cytoplasm)
   Genes: HXK2 [YGL253W]

464. hexokinase (D-glucose:ATP) (arm)
   ATP + D-glucose -> pmet_r_0534  (cytoplasm)
   Genes: NGK1 [YLR446W] or GLK1 [YCL040W] or HXK1 [YFR053C] or HXK2 [YGL253W]

465. hexokinase (D-glucose:ATP) (No1)
   0.00016633 prot_Q06204 + pmet_r_0534 -> ADP + D-glucose 6-phosphate + H+  (cytoplasm)
   Genes: NGK1 [YLR446W]

466. hexokinase (D-glucose:ATP) (No2)
   pmet_r_0534 + 1.0138e-06 prot_P17709 -> ADP + D-glucose 6-phosphate + H+  (cytoplasm)
   Genes: GLK1 [YCL040W]

467. hexokinase (D-glucose:ATP) (No3)
   1.0138e-06 prot_P04806 + pmet_r_0534 -> ADP + D-glucose 6-phosphate + H+  (cytoplasm)
   Genes: HXK1 [YFR053C]

468. hexokinase (D-glucose:ATP) (No4)
   2.1924e-06 prot_P04807 + pmet_r_0534 -> ADP + D-glucose 6-phosphate + H+  (cytoplasm)
   Genes: HXK2 [YGL253W]

469. hexokinase (D-mannose:ATP) (arm)
   ATP + D-mannose -> pmet_r_0535  (cytoplasm)
   Genes: NGK1 [YLR446W] or HXK1 [YFR053C] or HXK2 [YGL253W]

470. hexokinase (D-mannose:ATP) (No1)
   4.4587e-06 prot_Q06204 + pmet_r_0535 -> ADP + D-mannose 6-phosphate + H+  (cytoplasm)
   Genes: NGK1 [YLR446W]

471. hexokinase (D-mannose:ATP) (No2)
   1.0138e-06 prot_P04806 + pmet_r_0535 -> ADP + D-mannose 6-phosphate + H+  (cytoplasm)
   Genes: HXK1 [YFR053C]

472. hexokinase (D-mannose:ATP) (No3)
   2.1924e-06 prot_P04807 + pmet_r_0535 -> ADP + D-mannose 6-phosphate + H+  (cytoplasm)
   Genes: HXK2 [YGL253W]

473. isocitrate dehydrogenase (NADP+), peroxisomal (No1)
   isocitrate [peroxisome] + NADP(+) [peroxisome] + 4.7646e-06 prot_P53982 [cytoplasm] -> 2-oxoglutarate [peroxisome] + CO2 [peroxisome] + NADPH [peroxisome]
   Genes: IDP3 [YNL009W]

474. aspartate transaminase (No1)
   2-oxoglutarate [peroxisome] + L-aspartate [peroxisome] + 8.6266e-07 prot_P23542 [cytoplasm] -> L-glutamate [peroxisome] + oxaloacetate [peroxisome]
   Genes: AAT2 [YLR027C]

475. tyrosine transaminase (No1)
   3-(4-hydroxyphenyl)pyruvate [peroxisome] + L-glutamate [peroxisome] + 4.1459e-07 prot_P23542 [cytoplasm] -> 2-oxoglutarate [peroxisome] + L-tyrosine [peroxisome]
   Genes: AAT2 [YLR027C]

476. L-erythro-4-hydroxyglutamate:2-oxoglutarate aminotransferase (No1)
   2-oxoglutarate [peroxisome] + erythro-4-hydroxy-L-glutamic acid [peroxisome] + 8.6266e-07 prot_P23542 [cytoplasm] -> 4-hydroxy-2-oxoglutarate [peroxisome] + L-glutamate [peroxisome]
   Genes: AAT2 [YLR027C]

477. aspartate transaminase (reversible) (No1)
   L-glutamate [peroxisome] + oxaloacetate [peroxisome] + 4.8393e-07 prot_P23542 [cytoplasm] -> 2-oxoglutarate [peroxisome] + L-aspartate [peroxisome]
   Genes: AAT2 [YLR027C]

478. malate dehydrogenase, peroxisomal (reversible) (No1)
   H+ [peroxisome] + NADH [peroxisome] + oxaloacetate [peroxisome] + 3.2413e-08 prot_P32419 [cytoplasm] -> (S)-malate [peroxisome] + NAD [peroxisome]
   Genes: MDH3 [YDL078C]

479. malate dehydrogenase, peroxisomal (No1)
   (S)-malate [peroxisome] + NAD [peroxisome] + 1.5432e-05 prot_P32419 [cytoplasm] -> H+ [peroxisome] + NADH [peroxisome] + oxaloacetate [peroxisome]
   Genes: MDH3 [YDL078C]

480. L-allo-threonine aldolase (No1)
   L-allothreonine + 6.4599e-06 prot_P37303 -> acetaldehyde + L-glycine  (cytoplasm)
   Genes: GLY1 [YEL046C]

481. L-hydroxyproline reductase (NADP) (No1)
   1-pyrroline-3-hydroxy-5-carboxylic acid + 2 H+ + NADPH + 4.0026e-07 prot_P32263 -> L-proline + NADP(+)  (cytoplasm)
   Genes: PRO3 [YER023W]

482. L-threonine deaminase (No1)
   L-threonine + 2.6455e-05 prot_P25379 -> 2-oxobutanoate + ammonium  (cytoplasm)
   Genes: CHA1 [YCL064C]

483. L-threonine deaminase (No1)
   L-threonine [mitochondrion] + 9.6787e-07 prot_P00927 [cytoplasm] -> 2-oxobutanoate [mitochondrion] + ammonium [mitochondrion]
   Genes: ILV1 [YER086W]

484. 2-aceto-2-hydroxybutanoate synthase (arm)
   2-oxobutanoate + H+ + pyruvate -> pmet_r_0016  (mitochondrion)
   Genes: (ILV6 [YCL009C] and ILV2 [YMR108W]) or ILV2 [YMR108W]

485. 2-aceto-2-hydroxybutanoate synthase (No1)
   pmet_r_0016 [mitochondrion] + 1.7253e-05 prot_P07342 [cytoplasm] + 1.7253e-05 prot_P25605 [cytoplasm] -> (S)-2-acetyl-2-hydroxybutanoate [mitochondrion] + CO2 [mitochondrion]
   Genes: ILV6 [YCL009C] and ILV2 [YMR108W]

486. ketol-acid reductoisomerase (2-aceto-2-hydroxybutanoate) (No1)
   (S)-2-acetyl-2-hydroxybutanoate [mitochondrion] + H+ [mitochondrion] + NADPH [mitochondrion] + 0.00028345 prot_P06168 [cytoplasm] -> (2R,3R)-2,3-dihydroxy-3-methylpentanoate [mitochondrion] + NADP(+) [mitochondrion]
   Genes: ILV5 [YLR355C]

487. dihydroxy-acid dehydratase (2,3-dihydroxy-3-methylpentanoate) (No1)
   (2R,3R)-2,3-dihydroxy-3-methylpentanoate [mitochondrion] + 1.1111e-05 prot_P39522 [cytoplasm] -> (S)-3-methyl-2-oxopentanoate [mitochondrion] + H2O [mitochondrion]
   Genes: ILV3 [YJR016C]

488. 2-aceto-2-hydroxybutanoate synthase (No2)
   pmet_r_0016 [mitochondrion] + 1.7253e-05 prot_P07342 [cytoplasm] -> (S)-2-acetyl-2-hydroxybutanoate [mitochondrion] + CO2 [mitochondrion]
   Genes: ILV2 [YMR108W]

489. lanosterol synthase (No1)
   (S)-2,3-epoxysqualene + 6.8144e-05 prot_P38604 -> lanosterol  (cytoplasm)
   Genes: ERG7 [YHR072W]

490. cytochrome P450 lanosterol 14-alpha-demethylase (NADP) (No1)
   2 H+ + lanosterol + 3 NADPH + 3 oxygen + 8.1699e-05 prot_P10614 + 8.1699e-05 prot_P16603 -> 4,4-dimethyl-5alpha-cholesta-8,14,24-trien-3beta-ol + formate + 4 H2O + 3 NADP(+)  (cytoplasm)
   Genes: ERG11 [YHR007C] and NCP1 [YHR042W]

491. C-14 sterol reductase (No1)
   4,4-dimethyl-5alpha-cholesta-8,14,24-trien-3beta-ol + H+ + NADPH + 0.00429 prot_P32462 -> 14-demethyllanosterol + NADP(+)  (cytoplasm)
   Genes: ERG24 [YNL280C]

492. C-4 sterol methyl oxidase (4,4-dimethylzymosterol) (No1)
   14-demethyllanosterol + 3 H+ + 3 NADPH + 3 oxygen + 3.0068e-07 prot_P53045 -> 4beta-methylzymosterol-4alpha-carboxylic acid + 4 H2O + 3 NADP(+)  (cytoplasm)
   Genes: ERG25 [YGR060W]

493. C-3 sterol dehydrogenase (4-methylzymosterol) (No1)
   4beta-methylzymosterol-4alpha-carboxylic acid + NAD + 2.3304e-08 prot_P53199 -> 3-dehydro-4-methylzymosterol + CO2 + H+ + NADH  (cytoplasm)
   Genes: ERG26 [YGL001C]

494. C-3 sterol keto reductase (4-methylzymosterol) (No1)
   3-dehydro-4-methylzymosterol + H+ + NADPH + 0.00038052 prot_Q12452 -> 4alpha-methylzymosterol + NADP(+)  (cytoplasm)
   Genes: ERG27 [YLR100W]

495. C-4 methyl sterol oxidase (No1)
   4alpha-methylzymosterol + H+ + NADPH + oxygen + 3.0068e-07 prot_P53045 -> H2O + NADP(+) + zymosterol intermediate 1a  (cytoplasm)
   Genes: ERG25 [YGR060W]

496. C-4 methyl sterol oxidase (No1)
   H+ + NADPH + oxygen + zymosterol intermediate 1a + 3.0068e-07 prot_P53045 -> 2 H2O + NADP(+) + zymosterol intermediate 1b  (cytoplasm)
   Genes: ERG25 [YGR060W]

497. C-4 methyl sterol oxidase (No1)
   H+ + NADPH + oxygen + zymosterol intermediate 1b + 3.0068e-07 prot_P53045 -> H2O + NADP(+) + zymosterol intermediate 1c  (cytoplasm)
   Genes: ERG25 [YGR060W]

498. nucleoside diphosphate kinase (No1)
   ATP + dADP + 1.0522e-06 prot_P36010 -> ADP + dATP  (cytoplasm)
   Genes: YNK1 [YKL067W]

499. nucleoside diphosphate kinase (No1)
   ATP + dCDP + 1.0522e-06 prot_P36010 -> ADP + dCTP  (cytoplasm)
   Genes: YNK1 [YKL067W]

500. nucleoside diphosphate kinase (No1)
   ATP + dGDP + 1.0522e-06 prot_P36010 -> ADP + dGTP  (cytoplasm)
   Genes: YNK1 [YKL067W]

501. nucleoside diphosphate kinase (No1)
   ATP + dTDP + 2.0886e-05 prot_P36010 -> ADP + dTTP  (cytoplasm)
   Genes: YNK1 [YKL067W]

502. nucleoside diphosphate kinase (No1)
   ATP + GDP + 1.0522e-06 prot_P36010 -> ADP + GTP  (cytoplasm)
   Genes: YNK1 [YKL067W]

503. nucleoside diphosphate kinase (No1)
   ATP + IDP + 1.0522e-06 prot_P36010 -> ADP + ITP  (cytoplasm)
   Genes: YNK1 [YKL067W]

504. nucleoside-diphosphate kinase (ATP:UDP) (No1)
   ATP + UDP + 1.0522e-06 prot_P36010 -> ADP + UTP  (cytoplasm)
   Genes: YNK1 [YKL067W]

505. proline oxidase (NAD) (No1)
   FAD [mitochondrion] + L-proline [mitochondrion] + 8.2919e-06 prot_P09368 [cytoplasm] -> 1-pyrroline-5-carboxylate [mitochondrion] + FADH2 [mitochondrion]
   Genes: PUT1 [YLR142W]

506. pyrroline-5-carboxylate reductase (No1)
   1-pyrroline-5-carboxylate + 2 H+ + NADPH + 4.0026e-07 prot_P32263 -> L-proline + NADP(+)  (cytoplasm)
   Genes: PRO3 [YER023W]

507. pyruvate dehydrogenase (No1)
   CoA [mitochondrion] + NAD [mitochondrion] + pyruvate [mitochondrion] + 3.9739e-06 prot_P09624 [cytoplasm] + 3.9739e-06 prot_P12695 [cytoplasm] + 3.9739e-06 prot_P16387 [cytoplasm] + 3.9739e-06 prot_P16451 [cytoplasm] + 3.9739e-06 prot_P32473 [cytoplasm] -> acetyl-CoA [mitochondrion] + CO2 [mitochondrion] + NADH [mitochondrion]
   Genes: PDB1 [YBR221C] and PDA1 [YER178W] and LPD1 [YFL018C] and PDX1 [YGR193C] and LAT1 [YNL071W]

508. squalene epoxidase (NAD) (No1)
   H+ [endoplasmic reticulum] + NADH [endoplasmic reticulum] + oxygen [endoplasmic reticulum] + squalene [endoplasmic reticulum] + 0.003655 prot_P32476 [cytoplasm] -> (S)-2,3-epoxysqualene [endoplasmic reticulum] + H2O [endoplasmic reticulum] + NAD [endoplasmic reticulum]
   Genes: ERG1 [YGR175C]

509. squalene epoxidase (NADP) (No1)
   H+ [endoplasmic reticulum] + NADPH [endoplasmic reticulum] + oxygen [endoplasmic reticulum] + squalene [endoplasmic reticulum] + 0.003655 prot_P32476 [cytoplasm] -> (S)-2,3-epoxysqualene [endoplasmic reticulum] + H2O [endoplasmic reticulum] + NADP(+) [endoplasmic reticulum]
   Genes: ERG1 [YGR175C]

510. sulfate adenylyltransferase (No1)
   ATP + H+ + sulphate + 1.1384e-05 prot_P08536 -> 5'-adenylyl sulfate + diphosphate  (cytoplasm)
   Genes: MET3 [YJR010W]

511. tetrahydrofolate aminomethyltransferase (No1)
   5,10-methenyl-THF [mitochondrion] + H2O [mitochondrion] + 1.6898e-07 prot_P09624 [cytoplasm] + 1.6898e-07 prot_P39726 [cytoplasm] + 1.6898e-07 prot_P48015 [cytoplasm] + 1.6898e-07 prot_P49095 [cytoplasm] -> 5-formyltetrahydrofolic acid [mitochondrion] + H+ [mitochondrion]
   Genes: GCV3 [YAL044C] and GCV1 [YDR019C] and LPD1 [YFL018C] and GCV2 [YMR189W]

512. threonine aldolase (No1)
   L-threonine + 6.4599e-06 prot_P37303 -> acetaldehyde + L-glycine  (cytoplasm)
   Genes: GLY1 [YEL046C]

513. 3-oxoacyl-ACP reductase (3-hydroxybutanoyl-ACP) (No1)
   H+ [mitochondrion] + NADPH [mitochondrion] + acetoacetyl-ACP [mitochondrion] + 2.3641e-06 prot_P35731 [cytoplasm] -> NADP(+) [mitochondrion] + 3-hydroxybutanoyl-ACP [mitochondrion]
   Genes: OAR1 [YKL055C]

514. 3-oxoacyl-ACP reductase (3-hydroxyhexanoyl-ACP) (No1)
   H+ [mitochondrion] + NADPH [mitochondrion] + 3-oxo-hexanoyl-ACP [mitochondrion] + 2.3641e-06 prot_P35731 [cytoplasm] -> NADP(+) [mitochondrion] + 3-hydroxyhexanoyl-ACP [mitochondrion]
   Genes: OAR1 [YKL055C]

515. 3-oxoacyl-ACP reductase (3-hydroxyoctanoyl-ACP) (No1)
   H+ [mitochondrion] + NADPH [mitochondrion] + 3-oxo-octanoyl-ACP [mitochondrion] + 2.3641e-06 prot_P35731 [cytoplasm] -> NADP(+) [mitochondrion] + 3-hydroxyoctanoyl-ACP [mitochondrion]
   Genes: OAR1 [YKL055C]

516. acetyl-CoA C-acyltransferase (acetyl-CoA) (No1)
   CoA [peroxisome] + acetoacetyl-CoA [peroxisome] + 1.8769e-05 prot_P27796 [cytoplasm] -> 2 acetyl-CoA [peroxisome]
   Genes: POT1 [YIL160C]

517. acetyl-CoA C-acyltransferase (butanoyl-CoA) (No1)
   CoA [peroxisome] + 3-oxohexanoyl-CoA [peroxisome] + 1.8769e-05 prot_P27796 [cytoplasm] -> acetyl-CoA [peroxisome] + butanoyl-CoA [peroxisome]
   Genes: POT1 [YIL160C]

518. acetyl-CoA C-acyltransferase (hexanoyl-CoA) (No1)
   CoA [peroxisome] + 3-oxooctanoyl-CoA [peroxisome] + 1.8769e-05 prot_P27796 [cytoplasm] -> acetyl-CoA [peroxisome] + hexanoyl-CoA [peroxisome]
   Genes: POT1 [YIL160C]

519. acetyl-CoA C-acyltransferase (stearoyl-CoA) (No1)
   CoA [peroxisome] + 3-oxoicosanoyl-CoA [peroxisome] + 1.8769e-05 prot_P27796 [cytoplasm] -> acetyl-CoA [peroxisome] + stearoyl-CoA [peroxisome]
   Genes: POT1 [YIL160C]

520. acetyl-CoA C-acyltransferase (icosanoyl-CoA) (No1)
   CoA [peroxisome] + 3-oxodocosanoyl-CoA [peroxisome] + 1.8769e-05 prot_P27796 [cytoplasm] -> acetyl-CoA [peroxisome] + icosanoyl-CoA [peroxisome]
   Genes: POT1 [YIL160C]

521. acetyl-CoA C-acyltransferase (docosanoyl-CoA) (No1)
   CoA [peroxisome] + 3-oxotetracosanoyl-CoA [peroxisome] + 1.8769e-05 prot_P27796 [cytoplasm] -> acetyl-CoA [peroxisome] + docosanoyl-CoA [peroxisome]
   Genes: POT1 [YIL160C]

522. acetyl-CoA C-acyltransferase (cis-tetradec-7-enoyl-CoA) (No1)
   CoA [peroxisome] + 3-oxo-cis-hexadec-9-enoyl-CoA [peroxisome] + 1.8769e-05 prot_P27796 [cytoplasm] -> acetyl-CoA [peroxisome] + cis-tetradec-7-enoyl-CoA [peroxisome]
   Genes: POT1 [YIL160C]

523. acetyl-CoA C-acyltransferase (cis-dodec-5-enoyl-CoA) (No1)
   CoA [peroxisome] + 3-oxo-cis-tetradec-7-enoyl-CoA [peroxisome] + 1.8769e-05 prot_P27796 [cytoplasm] -> acetyl-CoA [peroxisome] + cis-dodec-5-enoyl-CoA [peroxisome]
   Genes: POT1 [YIL160C]

524. acetyl-CoA C-acyltransferase (cis-dec-3-enoyl-CoA) (No1)
   CoA [peroxisome] + 3-oxo-cis-dodec-5-enoyl-CoA [peroxisome] + 1.8769e-05 prot_P27796 [cytoplasm] -> acetyl-CoA [peroxisome] + cis-dec-3-enoyl-CoA [peroxisome]
   Genes: POT1 [YIL160C]

525. acetyl-CoA C-acyltransferase (cis-hexadec-7-enoyl-CoA) (No1)
   CoA [peroxisome] + 3-oxo-cis-octadec-9-enoyl-CoA [peroxisome] + 1.8769e-05 prot_P27796 [cytoplasm] -> acetyl-CoA [peroxisome] + cis-hexadec-7-enoyl-CoA [peroxisome]
   Genes: POT1 [YIL160C]

526. acetyl-CoA C-acyltransferase (cis-tetradec-5-enoyl-CoA) (No1)
   CoA [peroxisome] + 3-oxo-cis-hexadec-7-enoyl-CoA [peroxisome] + 1.8769e-05 prot_P27796 [cytoplasm] -> acetyl-CoA [peroxisome] + cis-tetradec-5-enoyl-CoA [peroxisome]
   Genes: POT1 [YIL160C]

527. acetyl-CoA C-acyltransferase (cis-dodec-3-enoyl-CoA) (No1)
   CoA [peroxisome] + 3-oxo-cis-tetradec-5-enoyl-CoA [peroxisome] + 1.8769e-05 prot_P27796 [cytoplasm] -> acetyl-CoA [peroxisome] + cis-dodec-3-enoyl-CoA [peroxisome]
   Genes: POT1 [YIL160C]

528. adenylate kinase (GTP) (reversible) (No1)
   ADP [mitochondrion] + GDP [mitochondrion] + 2.3742e-06 prot_P26364 [cytoplasm] -> AMP [mitochondrion] + GTP [mitochondrion]
   Genes: ADK2 [YER170W]

529. CAAX farnesyltransferase (No1)
   4-hydroxybenzoate + nonaprenyl diphosphate + 0.00021359 prot_P22007 + 0.00021359 prot_P29703 -> diphosphate + 2 H+ + nonaprenyl 4-hydroxybenzoate  (cytoplasm)
   Genes: RAM1 [YDL090C] and RAM2 [YKL019W]

530. CAAX farnesyltransferase (reversible) (No1)
   diphosphate + 2 H+ + nonaprenyl 4-hydroxybenzoate + 0.00021359 prot_P22007 + 0.00021359 prot_P29703 -> 4-hydroxybenzoate + nonaprenyl diphosphate  (cytoplasm)
   Genes: RAM1 [YDL090C] and RAM2 [YKL019W]

531. itaconate-CoA ligase (ADP-forming) (No1)
   ATP [mitochondrion] + CoA [mitochondrion] + itaconate [mitochondrion] + 4.7241e-06 prot_P53312 [cytoplasm] + 4.7241e-06 prot_P53598 [cytoplasm] -> ADP [mitochondrion] + itaconyl-CoA [mitochondrion] + phosphate [mitochondrion]
   Genes: LSC2 [YGR244C] and LSC1 [YOR142W]

532. itaconate-CoA ligase (ADP-forming) (reversible) (No1)
   ADP [mitochondrion] + itaconyl-CoA [mitochondrion] + phosphate [mitochondrion] + 1.2626e-05 prot_P53312 [cytoplasm] + 1.2626e-05 prot_P53598 [cytoplasm] -> ATP [mitochondrion] + CoA [mitochondrion] + itaconate [mitochondrion]
   Genes: LSC2 [YGR244C] and LSC1 [YOR142W]

533. malonyl-CoA-ACP transacylase (No1)
   malonyl-CoA [mitochondrion] + ACP1 [mitochondrion] + 2.7778e-06 prot_P32463 [cytoplasm] + 2.7778e-06 prot_Q12283 [cytoplasm] -> carboxyacetyl-ACP [mitochondrion] + CoA [mitochondrion]
   Genes: ACP1 [YKL192C] and MCT1 [YOR221C]

534. malonyl-CoA-ACP transacylase (reversible) (No1)
   carboxyacetyl-ACP [mitochondrion] + CoA [mitochondrion] + 0.00023148 prot_P32463 [cytoplasm] + 0.00023148 prot_Q12283 [cytoplasm] -> malonyl-CoA [mitochondrion] + ACP1 [mitochondrion]
   Genes: ACP1 [YKL192C] and MCT1 [YOR221C]

535. nucleoside diphosphate kinase (No1)
   ATP + dIDP + 1.0522e-06 prot_P36010 -> ADP + dITP  (cytoplasm)
   Genes: YNK1 [YKL067W]

536. nucleoside diphosphate kinase (reversible) (No1)
   ADP + dITP + 2.0886e-05 prot_P36010 -> ATP + dIDP  (cytoplasm)
   Genes: YNK1 [YKL067W]

537. nucleoside diphosphate kinase (No1)
   ATP + dUDP + 1.0522e-06 prot_P36010 -> ADP + dUTP  (cytoplasm)
   Genes: YNK1 [YKL067W]

538. nucleoside diphosphate kinase (reversible) (No1)
   ADP + dUTP + 2.0886e-05 prot_P36010 -> ATP + dUDP  (cytoplasm)
   Genes: YNK1 [YKL067W]